Biosynthesis of secondary metabolites - Nitrospira defluvii (part 1 of 2)
KEGG pathway nde01110
Organism: Nitrospira defluvii (Prokaryotes > Bacteria > Nitrospirota > Nitrospira)
The steps and any description are KEGG's general ones. This genome's genes are matched to them by orthology.
Class: Pathway map

Valine/isoleucine biosynthesis, pyruvate => valine / 2-oxobutanoate => isoleucine (module M00019, complete in this genome):
(1) Pyruvate <=> (S)-2-Acetolactate. (S)-2-Acetolactate + CO2 <=> 2 Pyruvate (R00226, EC 2.2.1.6). Catalysed by acetolactate synthase I/II/III large subunit: ilvI (NIDE0997), NIDE2332; acetolactate synthase I/III small subunit: ilvH (NIDE0998).
(2) (S)-2-Acetolactate <=> 3-Hydroxy-3-methyl-2-oxobutanoic acid (R05071, EC 1.1.1.86). Catalysed by ketol-acid reductoisomerase: ilvC (NIDE0999).
(3) 3-Hydroxy-3-methyl-2-oxobutanoic acid <=> (R)-2,3-Dihydroxy-3-methylbutanoate. (R)-2,3-Dihydroxy-3-methylbutanoate + NADP+ <=> 3-Hydroxy-3-methyl-2-oxobutanoic acid + NADPH + H+ (R04440, EC 1.1.1.86). Catalysed by ketol-acid reductoisomerase: ilvC.
Alternative to steps 2-3: (S)-2-Acetolactate => (R)-2,3-Dihydroxy-3-methylbutanoate. (R)-2,3-Dihydroxy-3-methylbutanoate + NADP+ <=> (S)-2-Acetolactate + NADPH + H+ (R04439, EC 1.1.1.86). Catalysed by ketol-acid reductoisomerase: ilvC.
(4) (R)-2,3-Dihydroxy-3-methylbutanoate <=> 3-Methyl-2-oxobutanoic acid. (R)-2,3-Dihydroxy-3-methylbutanoate <=> 3-Methyl-2-oxobutanoic acid + H2O (R04441, EC 4.2.1.9). Catalysed by dihydroxy-acid dehydratase: ilvD (NIDE3406).
(5) 3-Methyl-2-oxobutanoic acid <=> L-Valine. L-Valine + 2-Oxoglutarate <=> 3-Methyl-2-oxobutanoic acid + L-Glutamate (R01214, EC 2.6.1.42). Catalysed by branched-chain amino acid aminotransferase: ilvE (NIDE1103), NIDE3737.
(6) New starting compound: 2-Oxobutanoate <=> (S)-2-Aceto-2-hydroxybutanoate. Pyruvate + 2-Oxobutanoate <=> (S)-2-Aceto-2-hydroxybutanoate + CO2 (R08648, EC 2.2.1.6). Catalysed by acetolactate synthase I/II/III large subunit: ilvI, NIDE2332; acetolactate synthase I/III small subunit: ilvH.
(7) (S)-2-Aceto-2-hydroxybutanoate <=> (R)-3-Hydroxy-3-methyl-2-oxopentanoate (R05069, EC 1.1.1.86). Catalysed by ketol-acid reductoisomerase: ilvC.
(8) (R)-3-Hydroxy-3-methyl-2-oxopentanoate <=> (R)-2,3-Dihydroxy-3-methylpentanoate. (R)-2,3-Dihydroxy-3-methylpentanoate + NADP+ <=> (R)-3-Hydroxy-3-methyl-2-oxopentanoate + NADPH + H+ (R05068, EC 1.1.1.86). Catalysed by ketol-acid reductoisomerase: ilvC.
(9) (R)-2,3-Dihydroxy-3-methylpentanoate <=> (S)-3-Methyl-2-oxopentanoic acid. (R)-2,3-Dihydroxy-3-methylpentanoate <=> (S)-3-Methyl-2-oxopentanoic acid + H2O (R05070, EC 4.2.1.9). Catalysed by dihydroxy-acid dehydratase: ilvD.
(10) (S)-3-Methyl-2-oxopentanoic acid <=> L-Isoleucine. L-Isoleucine + 2-Oxoglutarate <=> (S)-3-Methyl-2-oxopentanoic acid + L-Glutamate (R02199, EC 2.6.1.42). Catalysed by branched-chain amino acid aminotransferase: ilvE, NIDE3737.

Lysine biosynthesis, DAP aminotransferase pathway, aspartate => lysine (module M00527, complete in this genome):
(1) L-Aspartate <=> 4-Phospho-L-aspartate. ATP + L-Aspartate <=> ADP + 4-Phospho-L-aspartate (R00480, EC 2.7.2.4). Catalysed by aspartate kinase: lysC (NIDE4111).
(2) 4-Phospho-L-aspartate <=> L-Aspartate 4-semialdehyde. L-Aspartate 4-semialdehyde + Orthophosphate + NADP+ <=> 4-Phospho-L-aspartate + NADPH + H+ (R02291, EC 1.2.1.11). Catalysed by aspartate-semialdehyde dehydrogenase: asd (NIDE1007).
(3) L-Aspartate 4-semialdehyde <=> (2S,4S)-4-Hydroxy-2,3,4,5-tetrahydrodipicolinate. L-Aspartate 4-semialdehyde + Pyruvate <=> (2S,4S)-4-Hydroxy-2,3,4,5-tetrahydrodipicolinate + H2O (R10147, EC 4.3.3.7). Catalysed by 4-hydroxy-tetrahydrodipicolinate synthase: dapA (NIDE0489).
(4) (2S,4S)-4-Hydroxy-2,3,4,5-tetrahydrodipicolinate <=> 2,3,4,5-Tetrahydrodipicolinate. 2,3,4,5-Tetrahydrodipicolinate + NAD+ + H2O <=> (2S,4S)-4-Hydroxy-2,3,4,5-tetrahydrodipicolinate + NADH + H+ (R04198, EC 1.17.1.8). Catalysed by 4-hydroxy-tetrahydrodipicolinate reductase: dapB (NIDE0490). Alternatively: 2,3,4,5-Tetrahydrodipicolinate + NADP+ + H2O <=> (2S,4S)-4-Hydroxy-2,3,4,5-tetrahydrodipicolinate + NADPH + H+ (R04199, EC 1.17.1.8). Catalysed by 4-hydroxy-tetrahydrodipicolinate reductase: dapB.
(5) 2,3,4,5-Tetrahydrodipicolinate <=> LL-2,6-Diaminoheptanedioate. LL-2,6-Diaminoheptanedioate + 2-Oxoglutarate <=> 2,3,4,5-Tetrahydrodipicolinate + L-Glutamate + H2O (R07613, EC 2.6.1.83). Catalysed by LL-diaminopimelate aminotransferase: yfdZ (NIDE0503).
(6) LL-2,6-Diaminoheptanedioate <=> meso-2,6-Diaminoheptanedioate (R02735, EC 5.1.1.7). Catalysed by diaminopimelate epimerase: dapF (NIDE0596).
(7) meso-2,6-Diaminoheptanedioate <=> L-Lysine. meso-2,6-Diaminoheptanedioate <=> L-Lysine + CO2 (R00451, EC 4.1.1.20). Catalysed by diaminopimelate decarboxylase: lysA (NIDE0488).

Shikimate pathway, phosphoenolpyruvate + erythrose-4P => chorismate (module M00022, complete in this genome):
(1) Phosphoenolpyruvate + D-Erythrose 4-phosphate <=> 2-Dehydro-3-deoxy-D-arabino-heptonate 7-phosphate. Phosphoenolpyruvate + D-Erythrose 4-phosphate + H2O <=> 2-Dehydro-3-deoxy-D-arabino-heptonate 7-phosphate + Orthophosphate (R01826, EC 2.5.1.54). Catalysed by 3-deoxy-7-phosphoheptulonate synthase: aroF (NIDE2969); 3-deoxy-7-phosphoheptulonate synthase: aroF (NIDE0421).
(2) 2-Dehydro-3-deoxy-D-arabino-heptonate 7-phosphate <=> 3-Dehydroquinate. 2-Dehydro-3-deoxy-D-arabino-heptonate 7-phosphate <=> 3-Dehydroquinate + Orthophosphate (R03083, EC 4.2.3.4). Catalysed by 3-dehydroquinate synthase: aroB (NIDE1353).
(3) 3-Dehydroquinate <=> 3-Dehydroshikimate. 3-Dehydroquinate <=> 3-Dehydroshikimate + H2O (R03084, EC 4.2.1.10). Catalysed by 3-dehydroquinate dehydratase II: aroQ (NIDE2466).
(4) 3-Dehydroshikimate <=> Shikimate. Shikimate + NADP+ <=> 3-Dehydroshikimate + NADPH + H+ (R02413, EC 1.1.1.25). Catalysed by shikimate dehydrogenase: aroE (NIDE0446).
(5) Shikimate <=> Shikimate 3-phosphate. ATP + Shikimate <=> ADP + Shikimate 3-phosphate (R02412, EC 2.7.1.71). Catalysed by shikimate kinase: aroK (NIDE0447); shikimate kinase / 3-dehydroquinate synthase: aroB.
(6) Shikimate 3-phosphate <=> 5-O-(1-Carboxyvinyl)-3-phosphoshikimate. Phosphoenolpyruvate + Shikimate 3-phosphate <=> Orthophosphate + 5-O-(1-Carboxyvinyl)-3-phosphoshikimate (R03460, EC 2.5.1.19). Catalysed by 3-phosphoshikimate 1-carboxyvinyltransferase: aroA (NIDE0423).
(7) 5-O-(1-Carboxyvinyl)-3-phosphoshikimate <=> Chorismate. 5-O-(1-Carboxyvinyl)-3-phosphoshikimate <=> Chorismate + Orthophosphate (R01714, EC 4.2.3.5). Catalysed by chorismate synthase: aroC (NIDE1426).

Tryptophan biosynthesis, chorismate => tryptophan (module M00023, complete in this genome):
(1) Chorismate <=> Anthranilate. Chorismate + Ammonia <=> Anthranilate + Pyruvate + H2O (R00985, EC 4.1.3.27). Catalysed by anthranilate synthase component I: trpE (NIDE2040); anthranilate synthase component II: trpG (NIDE2041). Alternatively: Chorismate + L-Glutamine <=> Anthranilate + Pyruvate + L-Glutamate (R00986, EC 4.1.3.27). Catalysed by anthranilate synthase component I: trpE; anthranilate synthase component II: trpG.
(2) Anthranilate <=> N-(5-Phospho-D-ribosyl)anthranilate. N-(5-Phospho-D-ribosyl)anthranilate + Diphosphate <=> Anthranilate + 5-Phospho-alpha-D-ribose 1-diphosphate (R01073, EC 2.4.2.18). Catalysed by anthranilate phosphoribosyltransferase: trpD (NIDE0409), trpD (NIDE2042).
(3) N-(5-Phospho-D-ribosyl)anthranilate <=> 1-(2-Carboxyphenylamino)-1-deoxy-D-ribulose 5-phosphate (R03509, EC 5.3.1.24). Catalysed by phosphoribosylanthranilate isomerase: trpF (NIDE2045).
(4) 1-(2-Carboxyphenylamino)-1-deoxy-D-ribulose 5-phosphate <=> Indoleglycerol phosphate. 1-(2-Carboxyphenylamino)-1-deoxy-D-ribulose 5-phosphate <=> Indoleglycerol phosphate + CO2 + H2O (R03508, EC 4.1.1.48). Catalysed by indole-3-glycerol phosphate synthase: trpC (NIDE2043).
(5) Indoleglycerol phosphate <=> L-Tryptophan. L-Serine + Indoleglycerol phosphate <=> L-Tryptophan + D-Glyceraldehyde 3-phosphate + H2O (R02722, EC 4.2.1.20). Catalysed by tryptophan synthase alpha chain: trpA (NIDE2047); tryptophan synthase beta chain: trpB (NIDE2046).

Threonine biosynthesis, aspartate => homoserine => threonine (module M00018, complete in this genome):
(1) L-Aspartate <=> 4-Phospho-L-aspartate. Reaction R00480 (lysC), as in step 1 of module M00527.
(2) 4-Phospho-L-aspartate <=> L-Aspartate 4-semialdehyde. Reaction R02291 (asd), as in step 2 of module M00527.
(3) L-Aspartate 4-semialdehyde <=> L-Homoserine. L-Homoserine + NAD+ <=> L-Aspartate 4-semialdehyde + NADH + H+ (R01773, EC 1.1.1.3). Catalysed by homoserine dehydrogenase: hom (NIDE4114). Alternatively: L-Homoserine + NADP+ <=> L-Aspartate 4-semialdehyde + NADPH + H+ (R01775, EC 1.1.1.3). Catalysed by homoserine dehydrogenase: hom.
(4) L-Homoserine <=> O-Phospho-L-homoserine. ATP + L-Homoserine <=> ADP + O-Phospho-L-homoserine (R01771, EC 2.7.1.39). Catalysed by phosphoserine / homoserine phosphotransferase: thrH (NIDE4070).
(5) O-Phospho-L-homoserine <=> L-Threonine. O-Phospho-L-homoserine + H2O <=> L-Threonine + Orthophosphate (R01466, EC 4.2.3.1). Catalysed by threonine synthase: thrC1 (NIDE1819), thrC2 (NIDE4113).

Ornithine-ammonia cycle (module M00978, complete in this genome):
(1) Ammonia <=> L-Glutamine. ATP + L-Glutamate + Ammonia <=> ADP + Orthophosphate + L-Glutamine (R00253, EC 6.3.1.2). Catalysed by glutamine synthetase: glnA (NIDE1363).
(2) L-Glutamine <=> Carbamoyl phosphate. 2 ATP + L-Glutamine + HCO3- + H2O <=> 2 ADP + Orthophosphate + L-Glutamate + Carbamoyl phosphate (R00575, EC 6.3.5.5). Catalysed by carbamoyl-phosphate synthase large subunit: carB (NIDE2545); carbamoyl-phosphate synthase small subunit: carA (NIDE2542).
(3) Carbamoyl phosphate <=> L-Citrulline. Carbamoyl phosphate + L-Ornithine <=> Orthophosphate + L-Citrulline (R01398, EC 2.1.3.3). Catalysed by ornithine carbamoyltransferase: argF (NIDE0484).
(4) L-Citrulline <=> N-(L-Arginino)succinate. ATP + L-Citrulline + L-Aspartate <=> AMP + Diphosphate + N-(L-Arginino)succinate (R01954, EC 6.3.4.5). Catalysed by argininosuccinate synthase: argG (NIDE0485).
(5) N-(L-Arginino)succinate <=> L-Arginine. N-(L-Arginino)succinate <=> Fumarate + L-Arginine (R01086, EC 4.3.2.1). Catalysed by argininosuccinate lyase: argH (NIDE0486).
(6) L-Arginine <=> CO2 + Ammonia. L-Arginine + 2 H2O <=> L-Ornithine + CO2 + 2 Ammonia (R13308, EC 3.5.3.27). Catalysed by arginine dihydrolase: NIDE0529.

Pantothenate biosynthesis, valine/L-aspartate => pantothenate (module M00119, complete in this genome):
(1) L-Valine <=> 3-Methyl-2-oxobutanoic acid. Reaction R01214 (ilvE, NIDE3737), as in step 5 of module M00019.
(2) 3-Methyl-2-oxobutanoic acid <=> 2-Dehydropantoate. 5,10-Methylenetetrahydrofolate + 3-Methyl-2-oxobutanoic acid + H2O <=> Tetrahydrofolate + 2-Dehydropantoate (R01226, EC 2.1.2.11). Catalysed by 3-methyl-2-oxobutanoate hydroxymethyltransferase: panB (NIDE0812).
(3) 2-Dehydropantoate <=> (R)-Pantoate. (R)-Pantoate + NADP+ <=> 2-Dehydropantoate + NADPH + H+ (R02472, EC 1.1.1.169). Catalysed by 2-dehydropantoate 2-reductase: NIDE1738.
(4) New starting compound: L-Aspartate <=> beta-Alanine. L-Aspartate <=> beta-Alanine + CO2 (R00489, EC 4.1.1.11). Catalysed by aspartate 1-decarboxylase: panD (NIDE2919).
(5) (R)-Pantoate + beta-Alanine <=> Pantothenate. ATP + (R)-Pantoate + beta-Alanine <=> AMP + Diphosphate + Pantothenate (R02473, EC 6.3.2.1). Catalysed by pantoate--beta-alanine ligase: panC (NIDE0501).

Leucine biosynthesis, 2-oxoisovalerate => 2-oxoisocaproate (module M00432, complete in this genome):
(1) 3-Methyl-2-oxobutanoic acid + Acetyl-CoA <=> alpha-Isopropylmalate. alpha-Isopropylmalate + CoA <=> Acetyl-CoA + 3-Methyl-2-oxobutanoic acid + H2O (R01213, EC 2.3.3.13). Catalysed by 2-isopropylmalate synthase: leuA (NIDE1002), NIDE4110.
(2) alpha-Isopropylmalate <=> (2R,3S)-3-Isopropylmalate. alpha-Isopropylmalate <=> 2-Isopropylmaleate + H2O (R03968, EC 4.2.1.33). Catalysed by 3-isopropylmalate/(R)-2-methylmalate dehydratase large subunit: leuC (NIDE4347); 3-isopropylmalate/(R)-2-methylmalate dehydratase small subunit: leuD (NIDE4348). Then: (2R,3S)-3-Isopropylmalate <=> 2-Isopropylmaleate + H2O (R04001, EC 4.2.1.33). Catalysed by 3-isopropylmalate/(R)-2-methylmalate dehydratase large subunit: leuC; 3-isopropylmalate/(R)-2-methylmalate dehydratase small subunit: leuD.
(3) (2R,3S)-3-Isopropylmalate => 4-Methyl-2-oxopentanoate. (2R,3S)-3-Isopropylmalate + NAD+ <=> (2S)-2-Isopropyl-3-oxosuccinate + NADH + H+ (R04426, EC 1.1.1.85). Catalysed by 3-isopropylmalate dehydrogenase: leuB (NIDE1005). Then: 4-Methyl-2-oxopentanoate + CO2 <=> (2S)-2-Isopropyl-3-oxosuccinate (R01652). Non-enzymatic.

dTDP-L-Rha biosynthesis, Glc-1P => dTDP-L-Rha (module M00793, complete in this genome):
(1) D-Glucose 1-phosphate <=> dTDP-glucose. dTTP + D-Glucose 1-phosphate <=> Diphosphate + dTDP-glucose (R02328, EC 2.7.7.24). Catalysed by glucose-1-phosphate thymidylyltransferase: rfbA (NIDE3016).
(2) dTDP-glucose <=> dTDP-4-oxo-6-deoxy-D-glucose. dTDP-glucose <=> dTDP-4-oxo-6-deoxy-D-glucose + H2O (R06513, EC 4.2.1.46). Catalysed by dTDP-glucose 4,6-dehydratase: NIDE2870, rfbB (NIDE2891), rfbB (NIDE3015).
(3) dTDP-4-oxo-6-deoxy-D-glucose <=> dTDP-4-dehydro-beta-L-rhamnose (R06514, EC 5.1.3.13). Catalysed by dTDP-4-dehydrorhamnose 3,5-epimerase: rfbC (NIDE4043).
(4) dTDP-4-dehydro-beta-L-rhamnose <=> dTDP-L-rhamnose. dTDP-L-rhamnose + NADP+ <=> dTDP-4-dehydro-beta-L-rhamnose + NADPH + H+ (R02777, EC 1.1.1.133). Catalysed by dTDP-4-dehydrorhamnose reductase: rfbD (NIDE3014), NIDE4374.

Cysteine biosynthesis, serine => cysteine (module M00021, complete in this genome):
(1) L-Serine <=> O-Acetyl-L-serine. L-Serine + Acetyl-CoA <=> O-Acetyl-L-serine + CoA (R00586, EC 2.3.1.30). Catalysed by serine O-acetyltransferase: NIDE2398, cysE (NIDE2975), NIDE3328.
(2) O-Acetyl-L-serine + Hydrogen sulfide <=> L-Cysteine. O-Acetyl-L-serine + Hydrogen sulfide <=> L-Cysteine + Acetate (R00897, EC 2.5.1.47). Catalysed by cysteine synthase: cysK (NIDE1821).

Histidine biosynthesis, PRPP => histidine (module M00026, partly present):
(1) 5-Phospho-alpha-D-ribose 1-diphosphate <=> 1-(5-Phospho-D-ribosyl)-ATP. 1-(5-Phospho-D-ribosyl)-ATP + Diphosphate <=> ATP + 5-Phospho-alpha-D-ribose 1-diphosphate (R01071, EC 2.4.2.17). Catalysed by ATP phosphoribosyltransferase: hisG (NIDE0980); ATP phosphoribosyltransferase regulatory subunit: hisZ (NIDE3442).
(2) 1-(5-Phospho-D-ribosyl)-ATP <=> Phosphoribosyl-AMP. 1-(5-Phospho-D-ribosyl)-ATP + H2O <=> Phosphoribosyl-AMP + Diphosphate (R04035, EC 3.6.1.31). Catalysed by phosphoribosyl-AMP cyclohydrolase / phosphoribosyl-ATP pyrophosphohydrolase: hisI (NIDE0987).
(3) Phosphoribosyl-AMP <=> 5-(5-Phospho-D-ribosylaminoformimino)-1-(5-phosphoribosyl)-imidazole-4-carboxamide. Phosphoribosyl-AMP + H2O <=> 5-(5-Phospho-D-ribosylaminoformimino)-1-(5-phosphoribosyl)-imidazole-4-carboxamide (R04037, EC 3.5.4.19). Catalysed by phosphoribosyl-AMP cyclohydrolase / phosphoribosyl-ATP pyrophosphohydrolase: hisI.
(4) 5-(5-Phospho-D-ribosylaminoformimino)-1-(5-phosphoribosyl)-imidazole-4-carboxamide <=> N-(5'-Phospho-D-1'-ribulosylformimino)-5-amino-1-(5''-phospho-D-ribosyl)-4-imidazolecarboxamide (R04640, EC 5.3.1.16). Catalysed by phosphoribosylformimino-5-aminoimidazole carboxamide ribotide isomerase: hisA (NIDE0985).
(5) N-(5'-Phospho-D-1'-ribulosylformimino)-5-amino-1-(5''-phospho-D-ribosyl)-4-imidazolecarboxamide <=> D-erythro-1-(Imidazol-4-yl)glycerol 3-phosphate. N-(5'-Phospho-D-1'-ribulosylformimino)-5-amino-1-(5''-phospho-D-ribosyl)-4-imidazolecarboxamide + L-Glutamine <=> D-erythro-1-(Imidazol-4-yl)glycerol 3-phosphate + 1-(5'-Phosphoribosyl)-5-amino-4-imidazolecarboxamide + L-Glutamate (R04558, EC 4.3.2.10). Catalysed by imidazole glycerol-phosphate synthase subunit HisF: hisF (NIDE0986); imidazole glycerol-phosphate synthase subunit HisH: hisH (NIDE0983).
(6) D-erythro-1-(Imidazol-4-yl)glycerol 3-phosphate <=> 3-(Imidazol-4-yl)-2-oxopropyl phosphate. D-erythro-1-(Imidazol-4-yl)glycerol 3-phosphate <=> 3-(Imidazol-4-yl)-2-oxopropyl phosphate + H2O (R03457, EC 4.2.1.19). Catalysed by imidazoleglycerol-phosphate dehydratase: hisB (NIDE0982).
(7) 3-(Imidazol-4-yl)-2-oxopropyl phosphate <=> L-Histidinol phosphate. L-Histidinol phosphate + 2-Oxoglutarate <=> 3-(Imidazol-4-yl)-2-oxopropyl phosphate + L-Glutamate (R03243, EC 2.6.1.9). Catalysed by histidinol-phosphate aminotransferase: hisC (NIDE0420).
(8) L-Histidinol phosphate <=> L-Histidinol. Reaction R03013. No gene is listed for this step.
(9) L-Histidinol <=> L-Histidinal. L-Histidinol + NAD+ <=> L-Histidinal + NADH + H+ (R03012, EC 1.1.1.23). Catalysed by histidinol dehydrogenase: hisD (NIDE0981).
(10) L-Histidinal <=> L-Histidine. L-Histidinal + H2O + NAD+ <=> L-Histidine + NADH + H+ (R01163, EC 1.1.1.23). Catalysed by histidinol dehydrogenase: hisD.

Heme biosynthesis, plants and bacteria, glutamate => heme (module M00121, partly present):
(1) L-Glutamate <=> L-Glutamyl-tRNA(Glu). tRNA(Glu) + L-Glutamate + ATP <=> L-Glutamyl-tRNA(Glu) + Diphosphate + AMP (R05578, EC 6.1.1.17). Catalysed by glutamyl-tRNA synthetase: gltX (NIDE4019).
(2) L-Glutamyl-tRNA(Glu) <=> (S)-4-Amino-5-oxopentanoate. L-Glutamyl-tRNA(Glu) + NADPH + H+ <=> (S)-4-Amino-5-oxopentanoate + tRNA(Glu) + NADP+ (R04109, EC 1.2.1.70). Catalysed by glutamyl-tRNA reductase: hemA (NIDE2745).
(3) (S)-4-Amino-5-oxopentanoate <=> 5-Aminolevulinate. 5-Aminolevulinate <=> (S)-4-Amino-5-oxopentanoate (R02272, EC 5.4.3.8). Catalysed by glutamate-1-semialdehyde 2,1-aminomutase: hemL (NIDE4293).
(4) 5-Aminolevulinate <=> Porphobilinogen. 2 5-Aminolevulinate <=> Porphobilinogen + 2 H2O (R00036, EC 4.2.1.24). Catalysed by porphobilinogen synthase: hemB (NIDE2741).
(5) Porphobilinogen <=> Hydroxymethylbilane. 4 Porphobilinogen + H2O <=> Hydroxymethylbilane + 4 Ammonia (R00084, EC 2.5.1.61). Catalysed by hydroxymethylbilane synthase: hemC (NIDE2744).
(6) Hydroxymethylbilane <=> Uroporphyrinogen III. Hydroxymethylbilane <=> Uroporphyrinogen III + H2O (R03165, EC 4.2.1.75). Catalysed by uroporphyrinogen-III synthase: NIDE4176; uroporphyrinogen III methyltransferase / synthase: cobA_hemD (NIDE2103), hemD (NIDE2743).
(7) Uroporphyrinogen III <=> Coproporphyrinogen III. Uroporphyrinogen III <=> Coproporphyrinogen III + 4 CO2 (R03197, EC 4.1.1.37). Catalysed by uroporphyrinogen decarboxylase: hemE (NIDE1215).
(8) Coproporphyrinogen III <=> Protoporphyrinogen IX. Reaction R03220 or R06895. No gene is listed for this step.
(9) Protoporphyrinogen IX <=> Protoporphyrin. Protoporphyrinogen IX + 3 Oxygen <=> Protoporphyrin + 3 Hydrogen peroxide (R03222, EC 1.3.3.4). Catalysed by protoporphyrinogen/coproporphyrinogen III oxidase: hemY (NIDE1217).
(10) Protoporphyrin <=> Heme. Protoporphyrin + Fe2+ <=> Heme + 2 H+ (R00310, EC 4.98.1.1). Catalysed by protoporphyrin/coproporphyrin ferrochelatase: hemH (NIDE1216).

Riboflavin biosynthesis, plants and bacteria, GTP => riboflavin/FMN/FAD (module M00125, partly present):
(1) GTP <=> 2,5-Diamino-6-(5-phospho-D-ribosylamino)pyrimidin-4(3H)-one. GTP + 4 H2O <=> Formate + 2,5-Diamino-6-(5-phospho-D-ribosylamino)pyrimidin-4(3H)-one + 2 Orthophosphate (R00425, EC 3.5.4.25). Catalysed by 3,4-dihydroxy 2-butanone 4-phosphate synthase / GTP cyclohydrolase II: ribBA (NIDE1383).
(2) 2,5-Diamino-6-(5-phospho-D-ribosylamino)pyrimidin-4(3H)-one <=> 5-Amino-6-(5'-phosphoribosylamino)uracil. 2,5-Diamino-6-(5-phospho-D-ribosylamino)pyrimidin-4(3H)-one + H2O <=> 5-Amino-6-(5'-phosphoribosylamino)uracil + Ammonia (R03459, EC 3.5.4.26). Catalysed by diaminohydroxyphosphoribosylaminopyrimidine deaminase / 5-amino-6-(5-phosphoribosylamino)uracil reductase: ribD (NIDE1635).
(3) 5-Amino-6-(5'-phosphoribosylamino)uracil <=> 5-Amino-6-(5'-phospho-D-ribitylamino)uracil. 5-Amino-6-(5'-phospho-D-ribitylamino)uracil + NADP+ <=> 5-Amino-6-(5'-phosphoribosylamino)uracil + NADPH + H+ (R03458, EC 1.1.1.193). Catalysed by diaminohydroxyphosphoribosylaminopyrimidine deaminase / 5-amino-6-(5-phosphoribosylamino)uracil reductase: ribD.
(4) 5-Amino-6-(5'-phospho-D-ribitylamino)uracil <=> 5-Amino-6-(1-D-ribitylamino)uracil. Reaction R07280. No gene is listed for this step.
(5) New starting compound: D-Ribulose 5-phosphate <=> L-3,4-Dihydroxybutan-2-one 4-phosphate. D-Ribulose 5-phosphate <=> L-3,4-Dihydroxybutan-2-one 4-phosphate + Formate (R07281, EC 4.1.99.12). Catalysed by 3,4-dihydroxy 2-butanone 4-phosphate synthase / GTP cyclohydrolase II: ribBA.
(6) 5-Amino-6-(1-D-ribitylamino)uracil + L-3,4-Dihydroxybutan-2-one 4-phosphate <=> 6,7-Dimethyl-8-(D-ribityl)lumazine. 5-Amino-6-(1-D-ribitylamino)uracil + L-3,4-Dihydroxybutan-2-one 4-phosphate <=> 6,7-Dimethyl-8-(D-ribityl)lumazine + 2 H2O + Orthophosphate (R04457, EC 2.5.1.78). Catalysed by 6,7-dimethyl-8-ribityllumazine synthase: ribH (NIDE1384).
(7) 6,7-Dimethyl-8-(D-ribityl)lumazine <=> Riboflavin. 2 6,7-Dimethyl-8-(D-ribityl)lumazine <=> Riboflavin + 5-Amino-6-(1-D-ribitylamino)uracil (R00066, EC 2.5.1.9). Catalysed by riboflavin synthase: ribE (NIDE1641).
(8) Riboflavin <=> FMN. ATP + Riboflavin <=> ADP + FMN (R00549, EC 2.7.1.26). Catalysed by riboflavin kinase / FMN adenylyltransferase: ribF (NIDE2740).
(9) FMN <=> FAD. ATP + FMN <=> Diphosphate + FAD (R00161, EC 2.7.7.2). Catalysed by riboflavin kinase / FMN adenylyltransferase: ribF.

C5 isoprenoid biosynthesis, non-mevalonate pathway (module M00096, partly present):
(1) D-Glyceraldehyde 3-phosphate + Pyruvate <=> 1-Deoxy-D-xylulose 5-phosphate. Pyruvate + D-Glyceraldehyde 3-phosphate <=> 1-Deoxy-D-xylulose 5-phosphate + CO2 (R05636, EC 2.2.1.7). Catalysed by 1-deoxy-D-xylulose-5-phosphate synthase: dxs (NIDE0869).
(2) 1-Deoxy-D-xylulose 5-phosphate <=> 2-C-Methyl-D-erythritol 4-phosphate. 2-C-Methyl-D-erythritol 4-phosphate + NADP+ <=> 1-Deoxy-D-xylulose 5-phosphate + NADPH + H+ (R05688, EC 1.1.1.267). Catalysed by 1-deoxy-D-xylulose-5-phosphate reductoisomerase: dxr (NIDE1511).
(3) 2-C-Methyl-D-erythritol 4-phosphate <=> 4-(Cytidine 5'-diphospho)-2-C-methyl-D-erythritol. 2-C-Methyl-D-erythritol 4-phosphate + CTP <=> 4-(Cytidine 5'-diphospho)-2-C-methyl-D-erythritol + Diphosphate (R05633, EC 2.7.7.60). Catalysed by 2-C-methyl-D-erythritol 4-phosphate cytidylyltransferase: ispD (NIDE2977).
(4) 4-(Cytidine 5'-diphospho)-2-C-methyl-D-erythritol <=> 2-Phospho-4-(cytidine 5'-diphospho)-2-C-methyl-D-erythritol. 4-(Cytidine 5'-diphospho)-2-C-methyl-D-erythritol + ATP <=> 2-Phospho-4-(cytidine 5'-diphospho)-2-C-methyl-D-erythritol + ADP (R05634, EC 2.7.1.148). Catalysed by 4-diphosphocytidyl-2-C-methyl-D-erythritol kinase: ispE (NIDE0780).
(5) 2-Phospho-4-(cytidine 5'-diphospho)-2-C-methyl-D-erythritol <=> 2-C-Methyl-D-erythritol 2,4-cyclodiphosphate. 2-Phospho-4-(cytidine 5'-diphospho)-2-C-methyl-D-erythritol <=> 2-C-Methyl-D-erythritol 2,4-cyclodiphosphate + CMP (R05637, EC 4.6.1.12). Catalysed by 2-C-methyl-D-erythritol 2,4-cyclodiphosphate synthase: ispF (NIDE2976).
(6) 2-C-Methyl-D-erythritol 2,4-cyclodiphosphate <=> 1-Hydroxy-2-methyl-2-butenyl 4-diphosphate. 2-C-Methyl-D-erythritol 2,4-cyclodiphosphate + 2 Reduced ferredoxin <=> 1-Hydroxy-2-methyl-2-butenyl 4-diphosphate + H2O + 2 Oxidized ferredoxin (R08689, EC 1.17.7.1). Catalysed by (E)-4-hydroxy-3-methylbut-2-enyl-diphosphate synthase: ispG (NIDE0870). Alternatively: 1-Hydroxy-2-methyl-2-butenyl 4-diphosphate + H2O + Oxidized flavodoxin <=> 2-C-Methyl-D-erythritol 2,4-cyclodiphosphate + Reduced flavodoxin (R10859, EC 1.17.7.3). Catalysed by (E)-4-hydroxy-3-methylbut-2-enyl-diphosphate synthase: ispG.
(7) 1-Hydroxy-2-methyl-2-butenyl 4-diphosphate <=> Isopentenyl diphosphate. 1-Hydroxy-2-methyl-2-butenyl 4-diphosphate + 2 Reduced ferredoxin + 2 H+ <=> Isopentenyl diphosphate + 2 Oxidized ferredoxin + H2O (R05884, EC 1.17.7.4). Catalysed by 4-hydroxy-3-methylbut-2-en-1-yl diphosphate reductase: ispH (NIDE0859).
(8) Isopentenyl diphosphate <=> Dimethylallyl diphosphate. Reaction R01123. No gene is listed for this step.

Siroheme biosynthesis, glutamyl-tRNA => siroheme (module M00846, partly present):
(1) L-Glutamyl-tRNA(Glu) <=> (S)-4-Amino-5-oxopentanoate. Reaction R04109 (hemA), as in step 2 of module M00121.
(2) (S)-4-Amino-5-oxopentanoate <=> 5-Aminolevulinate. Reaction R02272 (hemL), as in step 3 of module M00121.
(3) 5-Aminolevulinate <=> Porphobilinogen. Reaction R00036 (hemB), as in step 4 of module M00121.
(4) Porphobilinogen <=> Hydroxymethylbilane. Reaction R00084 (hemC), as in step 5 of module M00121.
(5) Hydroxymethylbilane <=> Uroporphyrinogen III. Reaction R03165 (NIDE4176, cobA_hemD, hemD), as in step 6 of module M00121.
(6) Uroporphyrinogen III <=> Precorrin 2. 2 S-Adenosyl-L-methionine + Uroporphyrinogen III <=> 2 S-Adenosyl-L-homocysteine + Precorrin 2 (R03194, EC 2.1.1.107). Catalysed by uroporphyrinogen III methyltransferase / synthase: cobA_hemD, hemD.
(7) Precorrin 2 <=> Sirohydrochlorin. Precorrin 2 + NAD+ <=> Sirohydrochlorin + NADH + H+ (R03947, EC 1.3.1.76). Catalysed by precorrin-2 dehydrogenase: NIDE2764.
(8) Sirohydrochlorin <=> Siroheme. Reaction R02864. No gene is listed for this step.

Glyoxylate cycle (module M00012, partly present):
(1) Acetyl-CoA + Oxaloacetate <=> Citrate. Citrate + CoA <=> Acetyl-CoA + H2O + Oxaloacetate (R00351, EC 2.3.3.5). Catalysed by 2-methylcitrate synthase: gltA (NIDE2451), prpC (NIDE3127).
(2) Citrate <=> cis-Aconitate. Citrate <=> cis-Aconitate + H2O (R01325, EC 4.2.1.3). Catalysed by aconitate hydratase A / 2-methylisocitrate dehydratase: acnA (NIDE0836).
(3) cis-Aconitate <=> Isocitrate. Isocitrate <=> cis-Aconitate + H2O (R01900, EC 4.2.1.3). Catalysed by aconitate hydratase A / 2-methylisocitrate dehydratase: acnA.
(4) Isocitrate <=> Glyoxylate. Reaction R00479. No gene is listed for this step.
(5) Acetyl-CoA + Glyoxylate => (S)-Malate. Reaction R00472 or R00473 then R10612. No gene is listed for this step.
(6) (S)-Malate <=> Oxaloacetate. (S)-Malate + NAD+ <=> Oxaloacetate + NADH + H+ (R00342, EC 1.1.1.37). Catalysed by malate dehydrogenase: mdh (NIDE3562).

C10-C20 isoprenoid biosynthesis, bacteria (module M00364, partly present):
(1) Dimethylallyl diphosphate + Isopentenyl diphosphate <=> Geranyl diphosphate. Dimethylallyl diphosphate + Isopentenyl diphosphate <=> Diphosphate + Geranyl diphosphate (R01658, EC 2.5.1.1). Catalysed by geranylgeranyl diphosphate synthase, type II: ispA (NIDE0701).
(2) Geranyl diphosphate + Isopentenyl diphosphate <=> trans,trans-Farnesyl diphosphate. Geranyl diphosphate + Isopentenyl diphosphate <=> Diphosphate + trans,trans-Farnesyl diphosphate (R02003, EC 2.5.1.10). Catalysed by geranylgeranyl diphosphate synthase, type II: ispA.
(3) trans,trans-Farnesyl diphosphate + Isopentenyl diphosphate <=> Geranylgeranyl diphosphate. trans,trans-Farnesyl diphosphate + Isopentenyl diphosphate <=> Diphosphate + Geranylgeranyl diphosphate (R02061, EC 2.5.1.29). Catalysed by geranylgeranyl diphosphate synthase, type II: ispA.

Trehalose biosynthesis, D-glucose-1P => trehalose (module M00565, partly present):
(1) D-Glucose 1-phosphate <=> ADP-glucose. ATP + D-Glucose 1-phosphate <=> Diphosphate + ADP-glucose (R00948, EC 2.7.7.27). Catalysed by glucose-1-phosphate adenylyltransferase: glgC (NIDE1796).
(2) ADP-glucose <=> Amylose. ADP-glucose + Amylose <=> ADP + Amylose (R02421, EC 2.4.1.21). Catalysed by starch synthase: glgA (NIDE2906).
(3) Amylose <=> Starch (R02110, EC 2.4.1.18). Catalysed by 1,4-alpha-glucan branching enzyme: glgB (NIDE3464), NIDE3768.
(4) Starch <=> Maltodextrin. Reaction R11261. No gene is listed for this step.
(5) Maltodextrin <=> 1-alpha-D-[(1->4)-alpha-D-Glucosyl](n-1)-alpha-D-glucopyranoside. Reaction R01824. No gene is listed for this step.
(6) 1-alpha-D-[(1->4)-alpha-D-Glucosyl](n-1)-alpha-D-glucopyranoside <=> alpha,alpha-Trehalose. Reaction R11256. No gene is listed for this step.

Further reactions:
trans,trans-Farnesyl diphosphate <=> Presqualene diphosphate. 2 trans,trans-Farnesyl diphosphate <=> Diphosphate + Presqualene diphosphate (R00702, EC 2.5.1.21). Catalysed by farnesyl-diphosphate farnesyltransferase: NIDE1238.
Presqualene diphosphate <=> Squalene. Presqualene diphosphate + NADPH + H+ <=> Diphosphate + Squalene + NADP+ (R02872, EC 2.5.1.21). Catalysed by farnesyl-diphosphate farnesyltransferase: NIDE1238.
Geranylgeranyl diphosphate <=> Prephytoene diphosphate. 2 Geranylgeranyl diphosphate <=> Diphosphate + Prephytoene diphosphate (R02065, EC 2.5.1.32). Catalysed by 15-cis-phytoene synthase: crtB (NIDE1520).
Prephytoene diphosphate <=> 15-cis-Phytoene. Prephytoene diphosphate <=> Diphosphate + 15-cis-Phytoene (R04218, EC 2.5.1.32). Catalysed by 15-cis-phytoene synthase: crtB.
Acetyl-CoA <=> Acetoacetyl-CoA. 2 Acetyl-CoA <=> CoA + Acetoacetyl-CoA (R00238, EC 2.3.1.9). Catalysed by acetyl-CoA C-acetyltransferase: fadA (NIDE3104), atoB (NIDE3116).
(5S,6S)-6-Amino-5-hydroxycyclohexa-1,3-diene-1-carboxylate <=> (1R,6S)-6-Amino-5-oxocyclohex-2-ene-1-carboxylate (R09707, EC 5.3.3.17). Catalysed by trans-2,3-dihydro-3-hydroxyanthranilate isomerase: yddE (NIDE2777).
2-Phosphoglycolate <=> Glycolate. 2-Phosphoglycolate + H2O <=> Glycolate + Orthophosphate (R01334, EC 3.1.3.18). Catalysed by phosphoglycolate phosphatase: NIDE4284.
Glyoxylate + L-Glutamate <=> 2-Oxoglutarate + Glycine. Glycine + 2-Oxoglutarate <=> Glyoxylate + L-Glutamate (R00372, EC 2.6.1.44). Catalysed by alanine-glyoxylate transaminase / serine-glyoxylate transaminase / serine-pyruvate transaminase: NIDE1160.
Glycine <=> L-Serine. 5,10-Methylenetetrahydrofolate + Glycine + H2O <=> Tetrahydrofolate + L-Serine (R00945, EC 2.1.2.1). Catalysed by glycine hydroxymethyltransferase: glyA (NIDE0168).
L-Serine + Glyoxylate <=> Hydroxypyruvate + Glycine (R00588, EC 2.6.1.45). Catalysed by alanine-glyoxylate transaminase / serine-glyoxylate transaminase / serine-pyruvate transaminase: NIDE1160.
Hydroxypyruvate <=> D-Glycerate. D-Glycerate + NAD+ <=> Hydroxypyruvate + NADH + H+ (R01388, EC 1.1.1.26). Catalysed by glyoxylate reductase: ghrB (NIDE2639).
Glycine <=> Ammonia. Glycine + Tetrahydrofolate + NAD+ <=> 5,10-Methylenetetrahydrofolate + Ammonia + CO2 + NADH + H+ (R01221, EC 1.4.1.27). Catalysed by glycine cleavage system P protein (glycine dehydrogenase): gcvP (NIDE0312); dihydrolipoyl dehydrogenase: lpd (NIDE2727); glycine cleavage system T protein (aminomethyltransferase): gcvT (NIDE0320); glycine cleavage system H protein: gcvH (NIDE2728).
Demethylmenaquinol <=> Menaquinol. Demethylmenaquinol + S-Adenosyl-L-methionine <=> Menaquinol + S-Adenosyl-L-homocysteine (R09736, EC 2.1.1.163). Catalysed by demethylmenaquinone methyltransferase / 2-methoxy-6-polyprenyl-1,4-benzoquinol methylase: ubiE (NIDE0564).
4-Hydroxybenzoate + all-trans-Polyprenyl diphosphate <=> 4-Hydroxy-3-polyprenylbenzoate. all-trans-Polyprenyl diphosphate + 4-Hydroxybenzoate <=> 4-Hydroxy-3-polyprenylbenzoate + Diphosphate (R05000, EC 2.5.1.39). Catalysed by 4-hydroxybenzoate polyprenyltransferase: ubiA (NIDE0906).
2-Methoxy-6-all-trans-polyprenyl-1,4-benzoquinol <=> 5-Methoxy-2-methyl-3-(all-trans-polyprenyl)benzene-1,4-diol. S-Adenosyl-L-methionine + 2-Methoxy-6-all-trans-polyprenyl-1,4-benzoquinol <=> S-Adenosyl-L-homocysteine + 5-Methoxy-2-methyl-3-(all-trans-polyprenyl)benzene-1,4-diol (R09737, EC 2.1.1.201). Catalysed by demethylmenaquinone methyltransferase / 2-methoxy-6-polyprenyl-1,4-benzoquinol methylase: ubiE.
D-Fructose 6-phosphate <=> D-Mannose 6-phosphate. D-Mannose 6-phosphate <=> D-Fructose 6-phosphate (R00772, EC 5.3.1.8). Catalysed by mannose-1-phosphate guanylyltransferase / mannose-6-phosphate isomerase: manC_pmi (NIDE2984).
D-Mannose 6-phosphate <=> D-Mannose 1-phosphate (R01818, EC 5.4.2.8). Catalysed by phosphomannomutase / phosphoglucomutase: manB_pgm (NIDE2983).
D-Mannose 1-phosphate <=> GDP-mannose. GTP + D-Mannose 1-phosphate <=> Diphosphate + GDP-mannose (R00885, EC 2.7.7.13). Catalysed by mannose-1-phosphate guanylyltransferase: NIDE3388; mannose-1-phosphate guanylyltransferase: NIDE3821; mannose-1-phosphate guanylyltransferase / mannose-6-phosphate isomerase: manC_pmi.
Anthraniloyl-CoA <=> 2-Methylquinolin-4-ol. Anthraniloyl-CoA + 2 Malonyl-CoA <=> 2-Methylquinolin-4-ol + 3 CO2 + 3 CoA (R12049, EC 2.3.1.-). Catalysed by acyl carrier protein: acpP (NIDE0798), NIDE2645, NIDE3331.
Indoleglycerol phosphate <=> Indole. Indoleglycerol phosphate <=> Indole + D-Glyceraldehyde 3-phosphate (R02340, EC 4.2.1.20). Catalysed by tryptophan synthase alpha chain: trpA; tryptophan synthase beta chain: trpB.
L-Methionine <=> S-Adenosyl-L-methionine. Orthophosphate + Diphosphate + S-Adenosyl-L-methionine <=> ATP + L-Methionine + H2O (R00177, EC 2.5.1.6). Catalysed by S-adenosylmethionine synthetase: metK (NIDE0846).
L-4-Hydroxyphenylglycine + L-Arginine + L-Serine <=> Nocardicin G. 5 ATP + 3 L-4-Hydroxyphenylglycine + L-Arginine + L-Serine + H2O <=> 5 AMP + 5 Diphosphate + Nocardicin G + L-4-Hydroxyphenylglycyl-L-arginine (R10880). Catalysed by MbtH protein: NIDE2156.
Phosphoenolpyruvate <=> 3-Phosphonopyruvate (R00661, EC 5.4.2.9). Catalysed by phosphoenolpyruvate phosphomutase: NIDE2903.
3-Phosphonopyruvate <=> Phosphonoacetaldehyde. 3-Phosphonopyruvate <=> Phosphonoacetaldehyde + CO2 (R04053, EC 4.1.1.82). Catalysed by phosphonopyruvate decarboxylase: ppd (NIDE2902).
Chorismate <=> Prephenate (R01715, EC 5.4.99.5). Catalysed by chorismate mutase / prephenate dehydratase: pheA (NIDE0419).
Prephenate <=> Phenylpyruvate. Prephenate <=> Phenylpyruvate + H2O + CO2 (R01373, EC 4.2.1.51). Catalysed by chorismate mutase / prephenate dehydratase: pheA.
